KBase model GCF_000022325.1: Pentose and glucuronate interconversions
Organism: Caldicellulosiruptor bescii DSM 6725
11 reactions and 9 genes.
The model file names no subsystems; reactions are grouped by the subsystem or pathway that their identifiers have in BiGG, VMH, KEGG or MetaCyc, so a group may be only a fragment of its pathway.

reaction | equation | compartment | EC | gene rule | PMID
ATP:D-ribulose 5-phosphotransferase | ATP + D-Ribulose ⇌ ADP + H+ + D-Ribulose5-phosphate | cytosol | 2.7.1.16, 2.7.1.47 | ATHE_RS11225 | -
D-xylose aldose-ketose-isomerase | Xylose ⇌ D-Lyxulose | cytosol | 5.3.1.5 | xylA [ATHE_RS02995] | -
ATP:D-xylulose 5-phosphotransferase | ATP + D-Lyxulose ⇌ ADP + H+ + D-Xylulose5-phosphate | cytosol | 2.7.1.17 | xylB [ATHE_RS02815] and xylB [ATHE_RS12040] | -
L-ribulose-5-phosphate 4-epimerase | L-ribulose-5-phosphate ⇌ D-Xylulose5-phosphate | cytosol | 5.1.3.4 | ATHE_RS11215 | -
UTP:alpha-D-glucose-1-phosphate uridylyltransferase | UTP + Glucose-1-phosphate ⇌ PPi + UDP-glucose | cytosol | 2.7.7.9 | galU [ATHE_RS05755] | -
D-Galacturonate aldose-ketose-isomerase | D-Galacturonate ⇌ D-Tagaturonate | cytosol | 5.3.1.12 | uxaC [ATHE_RS06995] | -
ATP:L-ribulose 5-phosphotransferase | ATP + L-Ribulose ⇌ ADP + H+ + L-ribulose-5-phosphate | cytosol | 2.7.1.16 | ATHE_RS11225 | -
ATP:L-xylulose 1-phosphotransferase | ATP + L-Lyxulose ⇌ ADP + H+ + L-Xylulose 1-phosphate | cytosol | 2.7.1.5 | ATHE_RS04210 | -
D-Mannonate:NAD+ 5-oxidoreductase | NAD + D-Mannonate ⇌ NADH + H+ + D-Fructuronate | cytosol | 1.1.1.57 | ATHE_RS04280 | -
D-glucuronate aldose-ketose-isomerase | Glucuronate ⇌ D-Fructuronate | cytosol | 5.3.1.12 | uxaC [ATHE_RS06995] | -
D-mannonate hydro-lyase | D-Mannonate → H2O + 2-keto-3-deoxygluconate | cytosol | 4.2.1.8 | uxuA [ATHE_RS04285] | -

Genes: xylB, ATHE_RS11215, ATHE_RS11225, xylA, galU, uxaC, ATHE_RS04210, ATHE_RS04280, uxuA